AGORA2 Campylobacter coli 2680: Glycine, serine, alanine, and threonine metabolism
Organism: Campylobacter coli 2680
16 reactions and 18 genes.

1. O3-Acetyl-L-serine acetate-lyase (adding 3,4-dihydroxypyridin-1-yl)
   3,4-Dihydroxypyridine + O-Acetyl-L-serine ⇌ 3-(3,4-Dihydroxypyridin-1-yl)-L-alanine + Acetate + 2 H+  (cytosol)
   Genes: WP_002792715.1

2. O3-acetyl-L-serine:pyrazole 1-(2-amino-2-carboxyethyl)transferase
   O-Acetyl-L-serine + Pyrazole ⇌ Acetate + beta-Pyrazol-1-ylalanine + H+  (cytosol)
   Genes: kdsA

3. aspartate kinase, irreversible
   L-aspartate + ATP → 4-Phospho-L-aspartate + ADP  (cytosol)
   Genes: 887317.3.563.peg

4. aspartate-semialdehyde dehydrogenase, EC 1.2.1.11
   L-Aspartate 4-semialdehyde + NADP+ + phosphate ⇌ 4-Phospho-L-aspartate + H+ + NADPH  (cytosol)
   Genes: 887317.3.381_2.peg
   MetaNetX MNXR832

5. choline dehydrogenase, EC 1.1.1.-, 1.1.1.1
   Choline + NAD+ → betaine aldehyde + H+ + NADH  (cytosol)
   Genes: CCO111_RS07600 or WP_002788731.1
   Rhea 33054; KEGG R08557; MetaNetX MNXR96697

6. glycine cleavage complex, EC 2.1.2.10
   S-Aminomethyldihydrolipoylprotein + 5,6,7,8-Tetrahydrofolate → Dihydrolipolprotein + 5,10-Methylenetetrahydrofolate + Ammonium  (cytosol)
   Genes: WP_002778539.1 or CCO111_RS00630
   MetaNetX MNXR82977

7. Glycine Hydroxymethyltransferase, Reversible, EC 2.1.2.1
   L-serine + 5,6,7,8-Tetrahydrofolate ⇌ Glycine + H2O + 5,10-Methylenetetrahydrofolate  (cytosol)
   Genes: 887317.3.344.peg
   Rhea 15484; KEGG R00945; MetaNetX MNXR100142

8. homoserine dehydrogenase (NADH), EC 1.1.1.3
   L-homoserine + NAD+ ⇌ L-Aspartate 4-semialdehyde + H+ + NADH  (cytosol)
   Genes: 887317.3.56.peg
   MetaNetX MNXR3044

9. homoserine dehydrogenase (NADPH), EC 1.1.1.3
   L-homoserine + NADP+ ⇌ L-Aspartate 4-semialdehyde + H+ + NADPH  (cytosol)
   Genes: 887317.3.56.peg
   MetaNetX MNXR3045

10. homoserine kinase, EC 2.7.1.39
   ATP + L-homoserine → ADP + H+ + O-phosphonato-L-homoserine(2-)  (cytosol)
   Genes: 887317.3.596_6.peg
   Rhea 13988; KEGG R01771; MetaNetX MNXR100737

11. Threonine Synthase, EC 4.2.3.1
   H2O + O-phosphonato-L-homoserine(2-) → phosphate + L-threonine  (cytosol)
   Genes: 887317.3.1651.peg
   KEGG R01466; MetaNetX MNXR104846

12. L-Threonine Deaminase, EC 4.3.1.19
   L-threonine → 2-Oxobutanoate + Ammonium  (cytosol)
   Genes: 887317.3.819_1.peg
   KEGG R00996; MetaNetX MNXR104714

13. O-carbamoyl-L-serine ammonia-lyase (decarboxylating; pyruvate-forming)
   H2O + H+ + O-Carbamoyl-L-serine ⇌ CO2 + 2 Ammonium + Pyruvate  (cytosol)
   Genes: WP_002792794.1

14. 3-Phospho-D-glycerateNAD+ 2-oxidoreductase, EC 1.1.1.95
   3-Phospho-D-glycerate + NAD+ ⇌ 3-phosphonatooxypyruvate(3-) + H+ + NADH  (cytosol)
   Genes: 887317.3.1535.peg
   MetaNetX MNXR4184

15. Phosphoserine Transaminase, EC 2.6.1.52
   3-phosphonatooxypyruvate(3-) + L-glutamate → 2-Oxoglutarate + O-Phospho-L-serine  (cytosol)
   Genes: 887317.3.173_2.peg
   Rhea 14332; KEGG R04173; MetaNetX MNXR103225

16. Phosphoserine Phosphatase (L-Serine), EC 3.1.3.3
   H2O + O-Phospho-L-serine → phosphate + L-serine  (cytosol)
   Genes: 887317.3.119_4.peg or 887317.3.1432_4.peg
   Rhea 21211; KEGG R00582; MetaNetX MNXR103260

Genes: WP_002792715.1, kdsA, 887317.3.381_2.peg, 887317.3.563.peg, CCO111_RS07600, WP_002788731.1, WP_002778539.1, CCO111_RS00630, 887317.3.344.peg, 887317.3.56.peg, 887317.3.596_6.peg, WP_002792794.1, 887317.3.1535.peg, 887317.3.173_2.peg, 887317.3.119_4.peg, 887317.3.1432_4.peg, 887317.3.819_1.peg, 887317.3.1651.peg